Pathway: RNA polymerase - Paenibacillus sp. IHBB 10380
KEGG pathway pih03020
Organism: Paenibacillus sp. IHBB 10380 (Prokaryotes > Bacteria > Bacilli > Paenibacillus)
The steps and any description are KEGG's general ones. This genome's genes are matched to them by orthology.
Class: Genetic Information Processing > Transcription

[Genes]
  UB51_19610: DNA-directed RNA polymerase subunit beta [K03043; EC 2.7.7.6]
  UB51_19605: DNA-directed RNA polymerase subunit beta' [K03046; EC 2.7.7.6]
  UB51_19435: DNA-directed RNA polymerase subunit alpha [K03040; EC 2.7.7.6]
  UB51_04405: DNA-directed RNA polymerase subunit omega [K03060; EC 2.7.7.6]
  UB51_22660: DNA-directed RNA polymerase subunit delta [K03048]
